One subsystem of acIII-FNE-F8 (celawson87/reverseEcology), a genome-scale metabolic model of an organism or community that the file does not name: 3 reactions and 1 gene.
The model file names no subsystems; reactions are grouped by the subsystem or pathway that their identifiers have in BiGG, VMH, KEGG or MetaCyc, so a group may be only a fragment of its pathway.

- 2 Geranylgeranyl diphosphate -> PPi + Prephytoene diphosphate in the cytosol. Geranylgeranyl-diphosphate:geranylgeranyl-diphosphate (EC 2.5.1.32, 2.5.1.99), encoded by acIII-FNE-F8_CDS_3000.
- Prephytoene diphosphate -> PPi + Phytoene in the cytosol. prephytoene diphosphate:geranylgeranyl-diphosphate (EC 2.5.1.32), encoded by acIII-FNE-F8_CDS_3000.
- Prephytoene diphosphate -> PPi + 15-cis-Phytoene in the cytosol. prephytoene diphosphate:geranylgeranyl-diphosphate (EC 2.5.1.32), encoded by acIII-FNE-F8_CDS_3000.

Subsystem: Carotenoid biosynthesis